Methionine Metabolism in an organism or community that the file does not name
Subsystem of 23974 (SBRG/Pseudomonas_putida_GEMs), a genome-scale metabolic model of an organism or community that the file does not name. It holds 18 reactions and 17 genes.
The model file names no subsystems; reactions are grouped by the subsystem or pathway that their identifiers have in BiGG, VMH, KEGG or MetaCyc, so a group may be only a fragment of its pathway.

1. homoserine O trans acetylase (HSERTA), EC 2.3.1.31
   Acetyl-CoA + L-Homoserine ⇌ O Acetyl L homoserine + CoA  (cytosol)
   Genes: PP_5097 and PP_5098

2. O acetylhomoserine thiol lyase (AHSERL2), EC 4.2.99.8
   O Acetyl L homoserine + Hydrogen sulfide → Acetate + H+ + L-Homocysteine  (cytosol)
   Genes: PP_2528 or PP_2001

3. cystathionine beta synthase (CYSTS), EC 4.2.1.22
   L-Homocysteine + L-Serine → L-Cystathionine + H2O  (cytosol)
   Genes: PP_0658
   MetaNetX MNXR97020

4. cystathionine g lyase (CYSTGL), EC 4.4.1.1
   L-Cystathionine + H2O → 2-Oxobutanoate + L-Cysteine + Ammonium  (cytosol)
   Genes: PP_4594
   MetaNetX MNXR97013

5. O succinylhomoserine lyase L cysteine (SHSL1), EC 4.2.99.9
   L-Cysteine + O-Succinyl-L-homoserine → L-Cystathionine + H+ + Succinate  (cytosol)
   Genes: PP_4594
   MetaNetX MNXR104381

6. cystathionine b lyase (CYSTL), EC 4.4.1.8
   L-Cystathionine + H2O → L-Homocysteine + Ammonium + Pyruvate  (cytosol)
   MetaNetX MNXR97016

7. homocysteine S methyltransferase (HCYSMT), EC 2.1.1.10
   S-Adenosyl-L-methionine + L-Homocysteine → S-Adenosyl-L-homocysteine + H+ + L-Methionine  (cytosol)
   Genes: PP_0658

8. S-adenosylhomocysteine nucleosidase (AHCYSNS), EC 3.2.2.9
   S-Adenosyl-L-homocysteine + H2O → Adenine + S-Ribosyl-L-homocysteine  (cytosol)
   Genes: 12633_02768
   Rhea http://identifiers.org/rhea/17805, http://identifiers.org/rhea/17806

9. methionine adenosyltransferase (METAT), EC 2.5.1.6
   ATP + H2O + L-Methionine → S-Adenosyl-L-methionine + Phosphate + Diphosphate  (cytosol)
   Genes: PP_4967
   MetaNetX MNXR101471

10. methionine g lyase (METGL), EC 4.4.1.11
   H2O + L-Methionine → 2-Oxobutanoate + Methanethiol + Ammonium  (cytosol)
   Genes: PP_1308

11. methionine oxidation spontaneous (METOX1s)
   Hydrogen peroxide + L-Methionine → H2O + L-Methionine Sulfoxide  (cytosol)
   Genes: PP_s0001

12. L methionine S oxide reductase (METSOXR1), EC 1.8.4.5
   L-Methionine Sulfoxide + Reduced thioredoxin → H2O + L-Methionine + Oxidized thioredoxin  (cytosol)
   Genes: ((PP_0336 or PP_1877) and PP_5215) or ((PP_0336 or PP_1877) and PP_0510)

13. methionine oxidation 2 spontaneous (METOX2s)
   Hydrogen peroxide + L-Methionine → H2O + L-methionine-R-sulfoxide  (cytosol)
   Genes: PP_s0001

14. L methionine R sulfoxide reductase (METSOXR2), EC 1.8.4.14
   L-methionine-R-sulfoxide + Reduced thioredoxin → H2O + L-Methionine + Oxidized thioredoxin  (cytosol)
   Genes: ((PP_0336 or PP_1877) and PP_5215) or ((PP_0336 or PP_1877) and PP_0510)

15. L-amino acid N-acyltransferase (METNA)
   Acetyl-CoA + L-Methionine ⇌ N-Acetylmethionine + CoA + H+  (cytosol)
   Genes: PP_4846

16. Homocysteine Methyltransferase (HCYSMT2), EC 2.1.1.10
   L-Homocysteine + S-Methyl-L-methionine → H+ + 2 L-Methionine  (cytosol)
   Genes: PP_0658

17. methionine synthase (METS), EC 2.1.1.13
   5-Methyltetrahydrofolate + L-Homocysteine → H+ + L-Methionine + 5,6,7,8-Tetrahydrofolate  (cytosol)
   Genes: PP_2698 or PP_2375

18. O succinylhomoserine lyase H2S (SHSL2r), EC 4.2.99.9
   Hydrogen sulfide + O-Succinyl-L-homoserine → H+ + L-Homocysteine + Succinate  (cytosol)
   Genes: PP_2528